One subsystem of SRR9221926.asm1 (Gibbons-Lab/2021_microbiome_course_data), a genome-scale metabolic model of an organism or community that the file does not name: 16 reactions and 22 genes.
The model file names no subsystems; reactions are grouped by the subsystem or pathway that their identifiers have in BiGG, VMH, KEGG or MetaCyc, so a group may be only a fragment of its pathway.

reaction | equation | compartment | EC | gene rule | PMID
FRD | FADH2 + Fumarate => FAD + Succinate | cytosol | 1.3.5.1 | k141_2395_71 | -
Succinyl-CoA synthetase (ADP-forming) | ATP + CoA + Succinate <=> ADP + Phosphate + Succinyl-CoA | cytosol | 6.2.1.5 | k141_623_649 | -
Fumarate reductase | Fumarate + Menaquinol 8 => Menaquinone 8 + Succinate | cytosol | - | k141_2395_71 or k141_476_2 or (k141_2395_71 and k141_476_1) | -
Fumarate reductase | 2-Demethylmenaquinol 8 + Fumarate => 2-Demethylmenaquinone 8 + Succinate | cytosol | 1.3.99.1 | k141_2395_71 or (k141_2395_71 and k141_476_1) | -
Fumarase | Fumarate + H2O <=> L-Malate | cytosol | 4.2.1.2 | k141_2350_177 or k141_2350_18 or (k141_2350_177 and k141_2350_178) | -
Malate dehydrogenase | L-Malate + NAD+ <=> H+ + NADH + Oxaloacetate | cytosol | 1.1.1.299, 1.1.1.37 | k141_2350_103 or k141_625_100 | -
Citrate synthase | Acetyl-CoA + H2O + Oxaloacetate => Citrate + CoA + H+ | cytosol | 2.3.3.1, 2.3.3.16, 2.3.3.3 | - | -
Aconitate hydratase | Citrate <=> Isocitrate | cytosol | 4.2.1.3 | k141_782_45 or (k141_782_45 and k141_782_46) | -
Aconitase (half-reaction B, Isocitrate hydro-lyase) | Cis-Aconitate + H2O <=> Isocitrate | cytosol | 4.2.1.3 | k141_782_45 or k141_782_46 | -
Isocitrate dehydrogenase (NADP) | Isocitrate + NADP+ <=> 2-Oxoglutarate + CO2 + NADPH | cytosol | 1.1.1.42 | k141_782_47 | -
2-Oxogluterate dehydrogenase | 2-Oxoglutarate + CoA + NAD+ => CO2 + NADH + Succinyl-CoA | cytosol | 1.2.1.52, 1.2.4.2, 1.8.1.4, 2.3.1.61 | k141_1668_7 or k141_625_26 or (k141_1432_1 and k141_625_26) | -
MNXR84838 | 2-Oxoglutarate + CoA + 2 Oxidized ferredoxin => CO2 + 2 Reduced ferredoxin + H+ + Succinyl-CoA | cytosol | - | k141_665_7 and k141_665_8 | -
2 oxoglutarate decarboxylase | 2-Oxoglutarate + H+ => CO2 + Succinic semialdehyde | cytosol | 4.1.1.71 | k141_623_340 or k141_782_309 | -
Aconitase (half-reaction A, Citrate hydro-lyase) | Citrate <=> Cis-Aconitate + H2O | cytosol | 4.2.1.3 | k141_782_45 or k141_782_46 | -
Citrate lyase | Citrate => Acetate + Oxaloacetate | cytosol | 4.1.3.6 | k141_707_32 or (k141_707_31 and k141_707_32) or (k141_707_31 and k141_707_32 and k141_707_33) | -
Succinate dehydrogenase | FADH2 + Fumarate => FAD + Succinate | cytosol | 1.3.5.1 | k141_2395_71 or k141_476_1 | -

Subsystem: Citric Acid Cycle